One subsystem of Path2Models BMID000000141684, a genome-scale metabolic model of Agrobacterium vitis (strain S4 / ATCC BAA-846): 7 reactions and 10 genes.
The model assigns no subsystems; reactions are grouped by the KEGG pathway of their KEGG reaction, so a group may be only a fragment of its pathway. Arrows are two-way because the pipeline did not curate directions.

1. 4-Methylcatechol:oxygen 1,2-oxidoreductase(decyclizing), EC 1.13.11.1
   2 H(+) + 3-methyl-cis,cis-muconate <=> dioxygen + 4-methylcatechol  (intracellular)
   Genes: Avi_7443

2. toluene,NADH:oxygen oxidoreductase (1,2-hydroxylating), EC 1.14.12.11
   H(+) + NADH(2-) + dioxygen + toluene <=> toluene-cis-1,2-dihydrodiol + NAD(+)  (intracellular)
   Genes: Avi_1426 or Avi_7682

3. Toluene,NADPH:oxogen oxidoreductase (3-hydroxylating), EC 1.14.13.-
   H2O + 3-phenylphenol + NADP(+) <=> H(+) + dioxygen + NADPH + toluene  (intracellular)
   Genes: Avi_3618

4. dienelactone hydrolase, EC 3.1.1.45
   H2O + 3-Chloro-2-methyldienelactone <=> H(+) + 3-chloro-2-methyl-maleylacetate  (intracellular)
   Genes: Avi_5769

5. dienelactone hydrolase, EC 3.1.1.-, 3.1.1.45
   H2O + 2-chloro-5-methyl-dienelactone <=> H(+) + 2-chloro-5-methyl-maleylacetate  (intracellular)
   Genes: Avi_5769

6. R09226, EC 3.1.1.-, 3.1.1.24
   H2O + 4-methyl-3-oxoadipate-enol-lactone <=> H(+) + 4-methyl-3-oxoadipate  (intracellular)
   Genes: MetaCyc_GH2Y_4257_MONOMER

7. R05599, EC 4.2.1.-
   H2O + (E)-2-benzylidenesuccinyl-CoA(5-) <=> 2-carboxymethyl-3-hydroxyphenylpropionyl-CoA  (intracellular)
   Genes: MetaCyc_GH2Y_4925_MONOMER or MetaCyc_GH2Y_472_MONOMER or MetaCyc_GH2Y_756_MONOMER or MetaCyc_GH2Y_1908_MONOMER

Genes: Avi_1426, Avi_7682, Avi_7443, Avi_5769, Avi_3618, MetaCyc_GH2Y_4257_MONOMER, MetaCyc_GH2Y_4925_MONOMER, MetaCyc_GH2Y_472_MONOMER, MetaCyc_GH2Y_756_MONOMER, MetaCyc_GH2Y_1908_MONOMER

Subsystem: Toluene degradation